L_lactis_310 (DriesClose/Validation-PaRMMoSaHN): preQ0 biosynthesis
Organism: an organism or community that the file does not name
5 reactions and 1 gene.

1. GTP 7,8-8,9-dihydrolase, EC 3.5.4.16
   H2O + GTP => 2 H+ + Formate + 7,8-Dihydroneopterin 3'-triphosphate  (cytosol)
   Genes: MAHDIM_06575

2. formamidopyrimidine nucleoside triphosphate amidohydrolase, EC 3.5.4.16
   H2O + Formamidopyrimidine nucleoside triphosphate <=> H+ + Formate + 2,5-Diaminopyrimidine nucleoside triphosphate  (cytosol)
   Genes: MAHDIM_06575

3. 2,5-Diaminopyrimidine nucleoside triphosphate mutase, EC 3.5.4.16
   2,5-Diaminopyrimidine nucleoside triphosphate <=> 2,5-Diamino-6-(5'-triphosphoryl-3',4'-trihydroxy-2'-oxopentyl)- amino-4-oxopyrimidine  (cytosol)
   Genes: MAHDIM_06575

4. 2-Amino-4-hydroxy-6-(erythro-1,2,3-trihydroxypropyl) dihydropteridine triphosphate hydrolase, EC 3.5.4.16
   2,5-Diamino-6-(5'-triphosphoryl-3',4'-trihydroxy-2'-oxopentyl)- amino-4-oxopyrimidine => H2O + 7,8-Dihydroneopterin 3'-triphosphate  (cytosol)
   Genes: MAHDIM_06575

5. GTP 8,9-hydrolase, EC 3.5.4.16
   H2O + GTP => H+ + Formamidopyrimidine nucleoside triphosphate  (cytosol)
   Genes: MAHDIM_06575